SGB_010 (petemeng/metagenomics-best-practices): L-aspartate biosynthesis
Organism: an organism or community that the file does not name
7 reactions and 3 genes.

reaction | equation | compartment | EC | gene rule | PMID
L-Aspartate:2-oxoglutarate aminotransferase | 2-Oxoglutarate + L-Aspartate <=> L-Glutamate + Oxaloacetate | cytosol | 2.6.1.1 | SGB_010__k141_30050_31 or SGB_010__k141_4887_92 or SGB_010__k141_57727_62 | -
L-Phenylalanine:2-oxoglutarate aminotransferase | 2-Oxoglutarate + L-Phenylalanine <=> L-Glutamate + Phenylpyruvate | cytosol | 2.6.1.1 | SGB_010__k141_30050_31 or SGB_010__k141_4887_92 or SGB_010__k141_57727_62 | -
L-Tyrosine:2-oxoglutarate aminotransferase | 2-Oxoglutarate + L-Tyrosine <=> L-Glutamate + p-hydroxyphenylpyruvate | cytosol | 2.6.1.1 | SGB_010__k141_30050_31 or SGB_010__k141_4887_92 or SGB_010__k141_57727_62 | -
L-Cysteine:2-oxoglutarate aminotransferase | 2-Oxoglutarate + L-Cysteine <=> L-Glutamate + Mercaptopyruvate | cytosol | 2.6.1.1 | SGB_010__k141_30050_31 or SGB_010__k141_4887_92 or SGB_010__k141_57727_62 | -
L-Cysteate:2-oxoglutarate aminotransferase | 2-Oxoglutarate + L-Cysteate <=> L-Glutamate + 3-Sulfopyruvate | cytosol | 2.6.1.1 | SGB_010__k141_30050_31 or SGB_010__k141_4887_92 or SGB_010__k141_57727_62 | -
3-Sulfino-L-alanine:2-oxoglutarate aminotransferase | 2-Oxoglutarate + 3-Sulfinoalanine <=> L-Glutamate + 3-Sulfinopyruvate | cytosol | 2.6.1.1 | SGB_010__k141_30050_31 or SGB_010__k141_4887_92 or SGB_010__k141_57727_62 | -
L-erythro-4-Hydroxyglutamate:2-oxoglutarate aminotransferase | 2-Oxoglutarate + (2S,4R)-2-amino-4-hydroxypentanedioate <=> L-Glutamate + (2R)-2-hydroxy-4-oxopentanedioate | cytosol | 2.6.1.1 | SGB_010__k141_30050_31 or SGB_010__k141_4887_92 or SGB_010__k141_57727_62 | -

Genes: SGB_010__k141_30050_31, SGB_010__k141_4887_92, SGB_010__k141_57727_62